Inositol phosphate metabolism - Rickettsia rickettsii Colombia
KEGG pathway rrc00562
Organism: Rickettsia rickettsii Colombia (Prokaryotes > Bacteria > Alphaproteobacteria > Rickettsia)
Projected from a reference pathway through KEGG orthologs, so not all of it need apply to this organism.
Class: Metabolism > Carbohydrate metabolism

Reactions
- 1D-myo-Inositol 3-phosphate => myo-Inositol. 1D-myo-Inositol 3-phosphate + H2O <=> myo-Inositol + Orthophosphate (R01187, EC 3.1.3.25). Catalysed by myo-inositol-1(or 4)-monophosphatase: RPL_01825.
- Inositol 1-phosphate => myo-Inositol. Inositol 1-phosphate + H2O <=> myo-Inositol + Orthophosphate (R01185, EC 3.1.3.25). Catalysed by myo-inositol-1(or 4)-monophosphatase: RPL_01825.
- myo-Inositol 4-phosphate => myo-Inositol. myo-Inositol 4-phosphate + H2O <=> myo-Inositol + Orthophosphate (R01186, EC 3.1.3.25). Catalysed by myo-inositol-1(or 4)-monophosphatase: RPL_01825.
